# Cardiolipin Biosynthesis CL(14:0/16:1(9Z)/16:1(9Z)/18:1(9Z)) (SMP0082901, PW083919)

Organism: Caenorhabditis elegans
Category: Metabolite Pathway / Metabolic

## Summary
Cardiolipin (CL) is an important component of the inner mitochondrial membrane where it constitutes about 20% of the total lipid composition. It is essential for the optimal function of numerous enzymes that are involved in mitochondrial energy metabolism (Wikipedia). Cardiolipin biosynthesis occurs mainly in the mitochondria, but there also exists an alternative synthesis route for CDP-diacylglycerol that takes place in the endoplasmic reticulum. This second route may supplement this pathway. All membrane-localized enzymes are coloured dark green in the image. First, dihydroxyacetone phosphate (or glycerone phosphate) from glycolysis is used by the cytosolic enzyme glycerol-3-phosphate dehydrogenase [NAD(+)] to synthesize sn-glycerol 3-phosphate. Second, the mitochondrial outer membrane enzyme glycerol-3-phosphate acyltransferase esterifies an acyl-group to the sn-1 position of sn-glycerol 3-phosphate to form 1-acyl-sn-glycerol 3-phosphate (lysophosphatidic acid or LPA). Third, the enzyme 1-acyl-sn-glycerol-3-phosphate acyltransferase converts LPA into phosphatidic acid (PA or 1,2-diacyl-sn-glycerol 3-phosphate) by esterifying an acyl-group to the sn-2 position of the glycerol backbone. PA is then transferred to the inner mitochondrial membrane to continue cardiolipin synthesis. Fourth, magnesium-dependent phosphatidate cytidylyltransferase catalyzes the conversion of PA into CDP-diacylglycerol. Fifth, CDP-diacylglycerol--glycerol-3-phosphate 3-phosphatidyltransferase synthesizes phosphatidylglycerophosphate (PGP). Sixth, phosphatidylglycerophosphatase and protein-tyrosine phosphatase dephosphorylates PGP to form phosphatidylglycerol (PG). Last, cardiolipin synthase catalyzes the synthesis of cardiolipin by transferring a phosphatidyl group from a second CDP-diacylglycerol to PG.

## Reactions
1. NADH + Dihydroxyacetone phosphate + Hydrogen Ion => NAD + Glycerol 3-phosphate; catalysed by Glycerol-3-phosphate dehydrogenase [NAD(+)], cytoplasmic (gpdh-2)
2. Tetradecanoyl-CoA + Glycerol 3-phosphate => Coenzyme A + LPA(14:0/0:0); catalysed by Probable glycerol-3-phosphate acyltransferase, mitochondrial (acl-6)
3. LPA(14:0/0:0) + Palmitoleyl-CoA => Coenzyme A + PA(14:0/16:1(9Z)); catalysed by Putative 1-acyl-sn-glycerol-3-phosphate acyltransferase acl-1 (acl-1)
4. Transport: PA(14:0/16:1(9Z)) [Mitochondrial Outer Membrane] => PA(14:0/16:1(9Z)) [Mitochondrial Inner Membrane]
5. Cytidine triphosphate + PA(14:0/16:1(9Z)) => CDP-DG(14:0/16:1(9Z)) + Pyrophosphate; catalysed by Phosphatidate cytidylyltransferase (cdgs-1); EC 2.7.7.41
6. CDP-DG(14:0/16:1(9Z)) + Glycerol 3-phosphate => Cytidine monophosphate + PGP(14:0/16:1(9Z)); catalysed by CDP-diacylglycerol--glycerol-3-phosphate 3-phosphatidyltransferase (pgs-1); EC 2.7.8.5
7. Water + PGP(14:0/16:1(9Z)) => PG(14:0/16:1(9Z)) + Phosphate; catalysed by Uncharacterized protein (F13D11.3)
8. PG(14:0/16:1(9Z)) + CDP-DG(16:1(9Z)/18:1(9Z)) => Cytidine monophosphate + CL(14:0/16:1(9Z)/16:1(9Z)/18:1(9Z)); catalysed by Probable cardiolipin synthase (CMP-forming) (crls-1)

## Linked pathways
Glycolysis via Dihydroxyacetone phosphate

## Proteins
Probable glycerol-3-phosphate dehydrogenase 2 (gpdh-2, P34517); Probable cardiolipin synthase (CMP-forming) (crls-1, O01916); Uncharacterized protein (F13D11.3, Q19388); CDP-diacylglycerol--glycerol-3-phosphate 3-phosphatidyltransferase (pgs-1, Q9BL79); Phosphatidate cytidylyltransferase (cdgs-1, P53439); Putative 1-acyl-sn-glycerol-3-phosphate acyltransferase acl-1 (acl-1, Q93841); Probable glycerol-3-phosphate acyltransferase, mitochondrial (acl-6, Q22949)

## Metabolites
CDP-DG(14:0/16:1(9Z)); CDP-DG(16:1(9Z)/18:1(9Z)); CL(14:0/16:1(9Z)/16:1(9Z)/18:1(9Z)); Coenzyme A; Cytidine monophosphate; Cytidine triphosphate; Dihydroxyacetone phosphate; Glycerol 3-phosphate; Hydrogen Ion; LPA(14:0/0:0); NAD; NADH; PA(14:0/16:1(9Z)); PG(14:0/16:1(9Z)); PGP(14:0/16:1(9Z)); Palmitoleyl-CoA; Phosphate; Pyrophosphate; Tetradecanoyl-CoA; Water

## References
PMID 22409430, PMID 28978773, PMID 26121959, PMID 7906398, PMID 9851916, PMID 24449268